Sulfur cycle - Segatella baroniae
KEGG pathway sbao01320
Organism: Segatella baroniae (Prokaryotes > Bacteria > Bacteroidota > Segatella)
Projected from a reference pathway through KEGG orthologs, so not all of it need apply to this organism.
Only part of this genome's gene assignments is listed here.
Class: Pathway map

## Reactions
Sulfate => Adenylyl sulfate. ATP + Sulfate <=> Diphosphate + Adenylyl sulfate (R00529, EC 2.7.7.4). Catalysed by sulfate adenylyltransferase subunit 2: cysD (L6469_11775).
3'-Phosphoadenylyl sulfate => Sulfite. Thioredoxin + 3'-Phosphoadenylyl sulfate <=> Thioredoxin disulfide + Sulfite + Adenosine 3',5'-bisphosphate (R02021, EC 1.8.4.8). Catalysed by phosphoadenosine phosphosulfate reductase: L6469_11785.
Hydrogen sulfide => L-Cysteine. O-Acetyl-L-serine + Hydrogen sulfide <=> L-Cysteine + Acetate (R00897, EC 2.5.1.47). Catalysed by cysteine synthase: cysK (L6469_06555), cysK (L6469_11405).

## Modules complete in this genome
Cysteine biosynthesis, serine => cysteine (M00021)
